Cell wall in an organism or community that the file does not name
Subsystem of 709_or_mb1_mdr_rdr_dp_mb2_lib_bz_fix (emmaatlls/git_repository_emma), a genome-scale metabolic model of an organism or community that the file does not name. It holds 8 reactions and 5 genes.
The model file names no subsystems; reactions are grouped by the subsystem or pathway that their identifiers have in BiGG, VMH, KEGG or MetaCyc, so a group may be only a fragment of its pathway.

1. Lipoteichoic acid synthesis  n24   linked  glucose substituted (LIPO1S24_BS)
   2400 UDPglucose + 2400 CDPglycerol + Diglucosyl 1 2 diacylglycerol → 2400 CMP + 4800 H+ + 2400 UDP + Lipoteichoic acid n24 linked glucose substituted  (cytosol)

2. Lipoteichoic acid synthesis  n24   linked  N acetylglucosamine substituted (LIPO2S24_BS)
   2400 UDP-N-acetyl-D-glucosamine + 2400 CDPglycerol + Diglucosyl 1 2 diacylglycerol → 2400 CMP + 4800 H+ + 2400 UDP + Lipoteichoic acid n24 linked N acetyl D glucosamine  (cytosol)

3. Lipoteichoic acid synthesis  n24   unliked  D alanine substituted (LIPO3S24_BS)
   2400 D-Alanine + 2400 ATP + 2400 H2O + 2400 CDPglycerol + Diglucosyl 1 2 diacylglycerol → 2400 AMP + 2400 CMP + 4800 H+ + 2400 Diphosphate + Lipoteichoic acid n24 linked D alanine substituted  (cytosol)
   Genes: BFONLB_04494 and BFONLB_04495 and BFONLB_04497

4. Lipoteichoic acid synthesis  n24   linked  unsubstituted (LIPO4S24_BS)
   2400 CDPglycerol + Diglucosyl 1 2 diacylglycerol → 2400 CMP + 2400 H+ + Lipoteichoic acid n24 linked unsubstituted  (cytosol)

5. Peptidoglycan subunit synthesis (PPTGS_BS)
   Undecaprenyl-diphospho-N-acetylmuramoyl-(N-acetylglucosamine)-L-ala-D-glu-meso-2,6-diaminopimeloyl-D-ala-D-ala → H+ + Peptidoglycan subunit of Bacillus subtilis + Undecaprenyl diphosphate  (cytosol)

6. Glycerol teichoic acid  n45   unlinked  unsubstituted (TECA1S45)
   45 CDPglycerol + UDP-N-acetyl-D-glucosamine + UDP-N-acetyl-D-mannosamine → 45 CMP + Glycerol teichoic acid n45 unlinked unsubstituted + 46 H+ + UDP + UMP  (cytosol)
   Genes: BFONLB_06020 and BFONLB_06255

7. Glycerol teichoic acid  n45   unlinked  D ala substituted (TECA2S45)
   45 D-Alanine + 45 ATP + 45 CDPglycerol + 45 H2O + UDP-N-acetyl-D-glucosamine + UDP-N-acetyl-D-mannosamine → 45 AMP + 45 CMP + Glycerol teichoic acid n45 unlinked D ala substituted + 91 H+ + 45 Diphosphate + UDP + UMP  (cytosol)
   Genes: BFONLB_04494 and BFONLB_04495 and BFONLB_04497 and BFONLB_06020 and BFONLB_06255

8. Glycerol teichoic acid  n45   unlinked  glucose substituted (TECA3S45)
   45 CDPglycerol + H2O + UDP-N-acetyl-D-glucosamine + UDP-N-acetyl-D-mannosamine + 45 UDPglucose → 45 CMP + Glycerol teichoic acid n45 unlinked glucose substituted + 91 H+ + 46 UDP + UMP  (cytosol)
   Genes: BFONLB_06020 and BFONLB_06255

Genes: BFONLB_04494, BFONLB_04495, BFONLB_04497, BFONLB_06020, BFONLB_06255